# Cardiolipin Biosynthesis CL(i-12:0/i-24:0/18:2(9Z,11Z)/i-18:0) (SMP0054628, PW055536)

Organism: Homo sapiens
Category: Disease

## Description
Cardiolipin (CL) is an important component of the inner mitochondrial membrane where it constitutes about 20% of the total lipid composition. It is essential for the optimal function of numerous enzymes that are involved in mitochondrial energy metabolism. (Wikipedia) Cardiolipin biosynthesis occurs mainly in the mitochondria, but there also exists an alternative synthesis route for CDP-diacylglycerol that takes place in the endoplasmic reticulum. This second route may supplement this pathway. All membrane-localized enzymes are coloured dark green in the image. First, dihydroxyacetone phosphate (or glycerone phosphate) from glycolysis is used by the cytosolic enzyme glycerol-3-phosphate dehydrogenase [NAD(+)] to synthesize sn-glycerol 3-phosphate. Second, the mitochondrial outer membrane enzyme glycerol-3-phosphate acyltransferase esterifies an acyl-group to the sn-1 position of sn-glycerol 3-phosphate to form 1-acyl-sn-glycerol 3-phosphate (lysophosphatidic acid or LPA). Third, the enzyme 1-acyl-sn-glycerol-3-phosphate acyltransferase converts LPA into phosphatidic acid (PA or 1,2-diacyl-sn-glycerol 3-phosphate) by esterifying an acyl-group to the sn-2 position of the glycerol backbone. PA is then transferred to the inner mitochondrial membrane to continue cardiolipin synthesis. Fourth, magnesium-dependent phosphatidate cytidylyltransferase catalyzes the conversion of PA into CDP-diacylglycerol. Fifth, CDP-diacylglycerol--glycerol-3-phosphate 3-phosphatidyltransferase synthesizes phosphatidylglycerophosphate (PGP). Sixth, phosphatidylglycerophosphatase and protein-tyrosine phosphatase dephosphorylates PGP to form phosphatidylglycerol (PG). Last, cardiolipin synthase catalyzes the synthesis of cardiolipin by transferring a phosphatidyl group from a second CDP-diacylglycerol to PG. It requires a divalent metal cation cofactor. Newly synthesized cardiolipins undergo remodeling, a process carried out by the enzyme tafazzin. A mutated tafazzin gene disrupts this post-synthetic remodeling and causes Barth syndrome (BTHS), an X-linked human disease (PMID: 16973164). BTHS patients seem to lack acyl specificity and consequently, many potential cardiolipin species can exist (PMID: 16226238).

## Proteins
Phosphatidate cytidylyltransferase 2 (CDS2, O95674); Cardiolipin synthase (CRLS1, Q9UJA2); CDP-diacylglycerol--glycerol-3-phosphate 3-phosphatidyltransferase, mitochondrial (PGS1, Q32NB8); Glycerol-3-phosphate acyltransferase 1, mitochondrial (GPAM, Q9HCL2); Glycerol-3-phosphate dehydrogenase [NAD(+)], cytoplasmic (GPD1, P21695); Phosphatidylglycerophosphatase and protein-tyrosine phosphatase 1 (PTPMT1, Q8WUK0); 1-acyl-sn-glycerol-3-phosphate acyltransferase epsilon (AGPAT5, Q9NUQ2)

## Metabolites
CDP-DG(18:2(9Z,11Z)/i-18:0); CDP-DG(i-12:0/i-24:0); CL(i-12:0/i-24:0/18:2(9Z,11Z)/i-18:0); Coenzyme A; Cytidine monophosphate; Cytidine triphosphate; Dihydroxyacetone phosphate; Glycerol 3-phosphate; Hydrogen Ion; Isododecanoyl-CoA; Isotetracosanoyl-CoA; LPA(i-12:0/0:0); NAD; NADH; PA(i-12:0/i-24:0); PG(i-12:0/i-24:0); PGP(i-12:0/i-24:0); Phosphate; Pyrophosphate; Water

## Reactions and transport
1. NADH + Dihydroxyacetone phosphate + Hydrogen Ion => NAD + Glycerol 3-phosphate; catalysed by Glycerol-3-phosphate dehydrogenase [NAD(+)], cytoplasmic (GPD1)
2. Isododecanoyl-CoA + Glycerol 3-phosphate => Coenzyme A + LPA(i-12:0/0:0); catalysed by Glycerol-3-phosphate acyltransferase 1, mitochondrial (GPAM)
3. LPA(i-12:0/0:0) + Isotetracosanoyl-CoA => Coenzyme A + PA(i-12:0/i-24:0); catalysed by 1-acyl-sn-glycerol-3-phosphate acyltransferase epsilon (AGPAT5)
4. PA(i-12:0/i-24:0) + Cytidine triphosphate => CDP-DG(i-12:0/i-24:0) + Pyrophosphate; catalysed by Phosphatidate cytidylyltransferase 2 (CDS2); EC 2.7.7.41
5. CDP-DG(i-12:0/i-24:0) + Glycerol 3-phosphate => Cytidine monophosphate + PGP(i-12:0/i-24:0); catalysed by CDP-diacylglycerol--glycerol-3-phosphate 3-phosphatidyltransferase, mitochondrial (PGS1); EC 2.7.8.5
6. Water + PGP(i-12:0/i-24:0) => PG(i-12:0/i-24:0) + Phosphate; catalysed by Phosphatidylglycerophosphatase and protein-tyrosine phosphatase 1 (PTPMT1)
7. PG(i-12:0/i-24:0) + CDP-DG(18:2(9Z,11Z)/i-18:0) => Cytidine monophosphate + CL(i-12:0/i-24:0/18:2(9Z,11Z)/i-18:0); catalysed by Cardiolipin synthase (CRLS1)

## Linked pathways
Glycolysis via Dihydroxyacetone phosphate

## References
PMID 16678169, PMID 21173190, PMID 22409430, PMID 18238778, PMID 16460752, PMID 24549054, PMID 7772607, PMID 14702039, PMID 17974005